Heme synthesis in Enterococcus faecalis E1Sol
Subsystem of AGORA2 Enterococcus faecalis E1Sol, a genome-scale metabolic model of Enterococcus faecalis E1Sol, version 2.01. It holds 7 reactions and 1 gene.

reaction | equation | compartment | EC | gene rule | PMID
FCLTc: Ferrochelatase, Cytosol | Fe2+ + Protoporphyrin => 2 H+ + Protoheme | cytosol | - | - | -
G1SAT: glutamate-1-semialdehyde aminotransferase | L-Glutamate 1-semialdehyde <=> 5-Amino-4-oxopentanoate | cytosol | 5.4.3.8 | - | -
PPBNGS: Porphobilinogen Synthase | 2 5-Amino-4-oxopentanoate => 2 H2O + H+ + Porphobilinogen | cytosol | 4.2.1.24 | - | -
HMBS: Hydroxymethylbilane Synthase | H2O + 4 Porphobilinogen => Hydroxymethylbilane + 4 Ammonium | cytosol | 2.5.1.61, 4.3.1.8 | - | -
UPP3S: Uroporphyrinogen-Iii Synthase | Hydroxymethylbilane => H2O + Uroporphyrinogen III | cytosol | 4.2.1.75 | - | -
UPPDC1: Uroporphyrinogen Decarboxylase (Uroporphyrinogen Iii) | 4 H+ + Uroporphyrinogen III => 4 CO2 + Coproporphyrinogen III | cytosol | 4.1.1.37 | - | -
CPPPGO: Coproporphyrinogen Oxidase (O2 Required) | Coproporphyrinogen III + 2 H+ + O2 => 2 CO2 + 2 H2O + Protoporphyrinogen IX | cytosol | 1.3.3.3 | EFJG_RS18725 | -